One subsystem of Cyanothece_SEED_model (itsamit/Synechococcus-PCC11901), a genome-scale metabolic model of an organism or community that the file does not name: 4 reactions and 2 genes.
The model file names no subsystems; reactions are grouped by the subsystem or pathway that their identifiers have in BiGG, VMH, KEGG or MetaCyc, so a group may be only a fragment of its pathway.

- 2-Oxoglutarate + L-Isoleucine <=> L-Glutamate + 3MOP in the cytosol_0. L-Isoleucine:2-oxoglutarate aminotransferase (EC 2.6.1.42), encoded by fig_FEK30_RS13755.
- 2-Oxoglutarate + L-Valine <=> L-Glutamate + 3-Methyl-2-oxobutanoate in the cytosol_0. L-Valine:2-oxoglutarate aminotransferase (EC 2.6.1.42, 2.6.1.6), encoded by fig_FEK30_RS13755.
- 2-Oxoglutarate + L-Leucine <=> L-Glutamate + 4MOP in the cytosol_0. L-Leucine:2-oxoglutarate aminotransferase (EC 2.6.1.42, 2.6.1.6, 2.6.1.67), encoded by fig_FEK30_RS13755.
- L-Leucine <=> L-beta-Leucine in the cytosol_0. (2S)-alpha-Leucine 2,3-aminomutase (EC 5.4.3.7), encoded by fig|6666666.590271.peg.1744.

Subsystem: Valine, leucine and isoleucine degradation